AGORA2 Enterococcus faecalis TX0645: Phenylalanine metabolism
Organism: Enterococcus faecalis TX0645
13 reactions and 16 genes.

1. 3-deoxy-D-arabino-heptulosonate 7-phosphate synthetase (DDPA), EC 4.1.2.15
   D-Erythrose 4-phosphate + Water + Phosphoenolpyruvate -> 2-Dehydro-3-deoxy-D-arabino-heptonate 7-phosphate + hydrogenphosphate  (cytosol)
   Genes: HMPREF9513_RS18655 and unknown genes
   MetaNetX MNXR1486

2. 3-dehydroquinate synthase (DHQS), EC 4.2.3.4
   2-Dehydro-3-deoxy-D-arabino-heptonate 7-phosphate -> 3-Dehydroquinate + hydrogenphosphate  (cytosol)
   Genes: WP_002369401.1 or HMPREF9513_RS18650
   MetaNetX MNXR1594

3. 3-dehydroquinate dehydratase, irreversible (DHQTi), EC 4.2.1.10
   3-Dehydroquinate -> 3-Dehydroshikimate + Water  (cytosol)
   Genes: HMPREF9513_RS09185
   MetaNetX MNXR55233

4. shikimate dehydrogenase (SHK3Dr), EC 1.1.1.25
   3-Dehydroshikimate + proton + Nicotinamide adenine dinucleotide phosphate - reduced <-> Nicotinamide adenine dinucleotide phosphate + Shikimate  (cytosol)
   Genes: HMPREF9513_RS18660 or WP_002357585.1
   MetaNetX MNXR55917

5. shikimate kinase (SHKK), EC 2.7.1.71
   ATP + Shikimate -> ADP + proton + Shikimate 5-phosphate  (cytosol)
   Genes: 749510.3.2886_1.peg
   MetaNetX MNXR4842

6. 3-phosphoshikimate 1-carboxyvinyltransferase (PSCVT), EC 2.5.1.19
   Phosphoenolpyruvate + Shikimate 5-phosphate <-> 5-O-(1-Carboxyvinyl)-3-phosphoshikimate + hydrogenphosphate  (cytosol)
   Genes: 749510.3.2887.peg
   MetaNetX MNXR4464

7. chorismate synthase (CHORS), EC 4.2.3.5
   5-O-(1-Carboxyvinyl)-3-phosphoshikimate -> chorismate + hydrogenphosphate  (cytosol)
   Genes: 749510.3.2889.peg
   MetaNetX MNXR1160

8. chorismate mutase (CHORM), EC 5.4.99.5
   chorismate -> Prephenate  (cytosol)
   Genes: 749510.3.2623_10.peg or 749510.3.691_10.peg
   MetaNetX MNXR1159

9. L-arogenate:2-oxoglutarate aminotransferase (LARGNAT), EC 2.6.1.57
   L-Arogenate + Oxaloacetate <-> L-aspartate + Prephenate  (cytosol)
   Genes: 749510.3.1779_21.peg or 749510.3.2529_21.peg or 749510.3.497_21.peg
   MetaNetX MNXR8691

10. prephenate dehydratase (PPNDH), EC 4.2.1.51
   proton + Prephenate -> Carbon dioxide + Water + keto-phenylpyruvate  (cytosol)
   Genes: 749510.3.2885_13.peg
   MetaNetX MNXR4404

11. Phenylalanine Transaminase (PHETA1), EC 2.6.1.1, 2.6.1.42, 2.6.1.5, 2.6.1.57, 2.6.1.58, 2.6.1.9
   2-Oxoglutarate + L-phenylalanine <-> L-glutamate + keto-phenylpyruvate  (cytosol)
   Genes: 749510.3.1779_21.peg or 749510.3.2529_21.peg or 749510.3.497_21.peg
   Rhea 25155; KEGG R00694; MetaNetX MNXR102631

12. Phenylpyruvate decarboxylase (PHPDC)
   proton + keto-phenylpyruvate -> Carbon dioxide + phenylacetaldehyde  (cytosol)
   Genes: WP_002388895.1

13. phenylacrylic acid decarboxylase (PADCL)
   trans-4-coumarate + proton <-> 4-Vinylphenol + Carbon dioxide  (cytosol)
   Genes: WP_002388895.1

Genes: 749510.3.2623_10.peg, 749510.3.691_10.peg, 749510.3.2889.peg, HMPREF9513_RS18655, WP_002369401.1, HMPREF9513_RS18650, HMPREF9513_RS09185, 749510.3.1779_21.peg, 749510.3.2529_21.peg, 749510.3.497_21.peg, WP_002388895.1, 749510.3.2885_13.peg, 749510.3.2887.peg, HMPREF9513_RS18660, WP_002357585.1, 749510.3.2886_1.peg